De Novo Triacylglycerol Biosynthesis TG(20:0/22:6(4Z,7Z,10Z,13Z,16Z,19Z)/22:6(4Z,7Z,10Z,13Z,16Z,19Z)) (SMP0019477, PW020352)

Organism: Homo sapiens
Category: Metabolic

Description
A triglyceride (TG, triacylglycerol, TAG, or triacylglyceride) is an ester derived from glycerol and three fatty acids. Triglycerides are the main constituents of body fat in humans and other animals, as well as vegetable fat. They are also present in the blood to enable the bidirectional transference of adipose fat and blood glucose from the liver, and are a major component of human skin oils. (Wikipedia) De novo biosynthesis of triglycerides is also known as the phosphatidic acid pathway, and it is mainly associated with the liver and adipose tissue. All membrane-localized enzymes are coloured dark green in the image. First, dihydroxyacetone phosphate (or glycerone phosphate) from glycolysis is used by the cytosolic enzyme glycerol-3-phosphate dehydrogenase [NAD(+)] to synthesize sn-glycerol 3-phosphate. Second, the mitochondrial outer membrane enzyme glycerol-3-phosphate acyltransferase esterifies an acyl-group to the sn-1 position of sn-glycerol 3-phosphate to form 1-acyl-sn-glycerol 3-phosphate (lysophosphatidic acid or LPA). The next three steps are localized to the endoplasmic reticulum membrane. The enzyme 1-acyl-sn-glycerol-3-phosphate acyltransferase converts LPA into phosphatidic acid (1,2-diacyl-sn-glycerol 3-phosphate) by esterifying an acyl-group to the sn-2 position of the glycerol backbone. Next, magnesium-dependent phosphatidate phosphatase catalyzes the conversion of phosphatidic acid into diacylglycerol. Last, the enzyme diacylglycerol O-acyltransferase synthesizes triacylglycerol from diacylglycerol and a fatty acyl-CoA.

Proteins
Glycerol-3-phosphate acyltransferase 1, mitochondrial (GPAM, Q9HCL2); Glycerol-3-phosphate dehydrogenase [NAD(+)], cytoplasmic (GPD1, P21695); 1-acyl-sn-glycerol-3-phosphate acyltransferase alpha (AGPAT1, Q99943); Diacylglycerol O-acyltransferase 1 (DGAT1, O75907); Phosphatidate phosphatase LPIN1 (LPIN1, Q14693)

Metabolites
Coenzyme A; DG(20:0/22:6(4Z,7Z,10Z,13Z,16Z,19Z)/0:0); Dihydroxyacetone phosphate; Docosahexaenoyl-CoA; Eicosanoyl-CoA; Glycerol 3-phosphate; Hydrogen Ion; LPA(20:0/0:0); NAD; NADH; PA(20:0/22:6(4Z,7Z,10Z,13Z,16Z,19Z)); Phosphate; TG(20:0/22:6(4Z,7Z,10Z,13Z,16Z,19Z)/22:6(4Z,7Z,10Z,13Z,16Z,19Z)); Water

Steps
1. NADH + Dihydroxyacetone phosphate + Hydrogen Ion => NAD + Glycerol 3-phosphate; enzyme: Glycerol-3-phosphate dehydrogenase [NAD(+)], cytoplasmic (GPD1)
2. Eicosanoyl-CoA + Glycerol 3-phosphate => Coenzyme A + LPA(20:0/0:0); enzyme: Glycerol-3-phosphate acyltransferase 1, mitochondrial (GPAM)
3. Docosahexaenoyl-CoA + LPA(20:0/0:0) => Coenzyme A + PA(20:0/22:6(4Z,7Z,10Z,13Z,16Z,19Z)); enzyme: 1-acyl-sn-glycerol-3-phosphate acyltransferase alpha (AGPAT1)
4. Water + PA(20:0/22:6(4Z,7Z,10Z,13Z,16Z,19Z)) => DG(20:0/22:6(4Z,7Z,10Z,13Z,16Z,19Z)/0:0) + Phosphate; enzyme: Phosphatidate phosphatase LPIN1 (LPIN1)
5. Docosahexaenoyl-CoA + DG(20:0/22:6(4Z,7Z,10Z,13Z,16Z,19Z)/0:0) => Coenzyme A + TG(20:0/22:6(4Z,7Z,10Z,13Z,16Z,19Z)/22:6(4Z,7Z,10Z,13Z,16Z,19Z)); enzyme: Diacylglycerol O-acyltransferase 1 (DGAT1)

Linked pathways
Glycolysis via Dihydroxyacetone phosphate

References
PMID 18238778, PMID 21873652, PMID 16214399, PMID 8944226, PMID 24549054, PMID 7772607, PMID 14702039, PMID 17974005